Fatty Acid Degradation in an organism or community that the file does not name
Subsystem of iMK_draft06 (jdtibochab/sensitivityAnalysis), a genome-scale metabolic model of an organism or community that the file does not name. It holds 5 reactions and 17 genes.
The model file names no subsystems; reactions are grouped by the subsystem or pathway that their identifiers have in BiGG, VMH, KEGG or MetaCyc, so a group may be only a fragment of its pathway.

reaction | equation | compartment | EC | gene rule | PMID
ACOADH160_m: Acyl-CoA dehydrogenase (16:0) | FAD + Palmitoyl-CoA (n-C16:0CoA) -> FADH2 + Trans-Hexadec-2-enoyl-CoA | mitochondria | - | CylT000675-RA or CylT004272-RA or CylT004328-RA or CylT007523-RA or CylT010129-RA | -
ACOAD3: Acyl-CoA dehydrogenase (octanoyl-CoA) | NAD+ + Octanoyl-CoA (n-C8:0CoA) -> H+ + NADH + Trans-Oct-2-enoyl-CoA | cytosol | 1.3.99.3 | CylT004946-RA or CylT005381-RA or CylT007523-RA or CylT007659-RA or CylT013138-RA or CylT013192-RA | -
ACOAD6: Acyl-CoA dehydrogenase (tetradecanoyl-CoA) | NAD+ + Tetradecanoyl-CoA (n-C14:0CoA) -> H+ + NADH + Trans-Tetradec-2-enoyl-CoA | cytosol | 1.3.99.3 | CylT004946-RA or CylT005381-RA or CylT007523-RA or CylT007659-RA or CylT013138-RA or CylT013192-RA | -
ECOAH11p: 3 hydroxyacyl CoA dehydratase  3 hydroxyhexacosyl CoA   peroxisomal | H2O + Trans Hexacos 2 enoyl CoA <-> S 3 Hydroxyhexacosyl CoA | peroxisome/glyoxysome | 4.2.1.17 | CylT007175-RA or CylT010979-RA or CylT013616-RA or CylT013788-RA or CylT019833-RA or CylT030153-RA | -
HACD10p: 3 hydroxyacyl CoA dehydrogenase  3 oxohexacosyl CoA   peroxisomal | NAD+ + S 3 Hydroxyhexacosyl CoA <-> H+ + NADH + 3 Oxohexacosyl CoA | peroxisome/glyoxysome | 1.1.1.35 | CylT001314-RA | -